AGORA2 Staphylococcus aureus B53639: Histidine metabolism
Organism: Staphylococcus aureus B53639
17 reactions and 16 genes.

- ATP + 5-Phospho-alpha-D-ribose 1-diphosphate -> Diphosphate + 1-(5-Phosphoribosyl)-ATP in the cytosol. ATP phosphoribosyltransferase (EC 2.4.2.17), encoded by 1157036.3.2603_2.peg. MetaNetX MNXR68424.
- H2O + 1-(5-Phosphoribosyl)-ATP -> H+ + Diphosphate + 1-(5-Phosphoribosyl)-AMP in the cytosol. phosphoribosyl-ATP pyrophosphatase (EC 3.6.1.31), encoded by 1157036.3.2595_5_4.peg. MetaNetX MNXR4426.
- H2O + 1-(5-Phosphoribosyl)-AMP -> 1-(5-Phosphoribosyl)-5-[(5-phosphoribosylamino)methylideneamino]imidazole-4-carboxamide in the cytosol. phosphoribosyl-AMP cyclohydrolase (EC 3.5.4.19), encoded by 1157036.3.2595_5_4.peg. MetaNetX MNXR4424.
- 1-(5-Phosphoribosyl)-5-[(5-phosphoribosylamino)methylideneamino]imidazole-4-carboxamide <-> 5-[(5-phospho-1-deoxyribulos-1-ylamino)methylideneamino]-1-(5-phosphoribosyl)imidazole-4-carboxamide in the cytosol. 1-(5-phosphoribosyl)-5-[(5-phosphoribosylamino)methylideneamino)imidazole-4-carboxamide isomerase (EC 5.3.1.16), encoded by 1157036.3.2597_6.peg. MetaNetX MNXR4439.
- L-glutamine + 5-[(5-phospho-1-deoxyribulos-1-ylamino)methylideneamino]-1-(5-phosphoribosyl)imidazole-4-carboxamide -> 5-Amino-1-(5-Phospho-D-ribosyl)imidazole-4-carboxamide + D-erythro-1-(Imidazol-4-yl)glycerol 3-phosphate + L-glutamate + H+ in the cytosol. Imidazole-glycerol-3-phosphate synthase (EC 2.4.2.-), encoded by 1157036.3.2598_7.peg. MetaNetX MNXR31741.
- D-erythro-1-(Imidazol-4-yl)glycerol 3-phosphate -> H2O + 3-(Imidazol-4-yl)-2-oxopropyl phosphate in the cytosol. imidazoleglycerol-phosphate dehydratase (EC 4.2.1.19), encoded by 1157036.3.2599_8.peg. MetaNetX MNXR3090.
- 2-Oxoglutarate + L-Histidinol phosphate <-> L-glutamate + 3-(Imidazol-4-yl)-2-oxopropyl phosphate in the cytosol. Histidinol-phosphate aminotransferase (EC 2.6.1.9), encoded by U1E_RS07320 and U1E_RS17020. MetaNetX MNXR31722.
- H2O + L-Histidinol phosphate -> L-Histidinol + phosphate in the cytosol. histidinol-phosphatase (EC 3.1.3.15), no gene assigned. MetaNetX MNXR2969.
- H2O + L-Histidinol + 2 NAD+ -> 3 H+ + L-histidine + 2 NADH in the cytosol. histidinol dehydrogenase (EC 1.1.1.23), encoded by 1157036.3.2601_15.peg. MetaNetX MNXR2968.
- L-histidine -> Ammonium + Urocanate in the cytosol. Histidase (EC 4.3.1.3), encoded by U1E_RS17235. MetaNetX MNXR83116.
- H2O + Urocanate -> 4-Imidazolone-5-propanoate in the cytosol. Urocanase (EC 4.2.1.49), encoded by U1E_RS15325. KEGG R02914; MetaNetX MNXR105150.
- 4-Imidazolone-5-propanoate + H2O -> N-Formimidoyl-L-glutamate + H+ in the cytosol. Imidazolonepropionase (EC 3.5.2.7), encoded by U1E_RS15320. Rhea 23663; KEGG R02288; MetaNetX MNXR100896.
- N-Formimidoyl-L-glutamate + H2O + H+ -> Formamide + L-glutamate in the cytosol. formimidoylglutamase (EC 3.5.3.8), encoded by U1E_RS15340. MetaNetX MNXR33152.
- L-Histidinol + NAD+ <-> H+ + L-Histidinal + NADH in the cytosol. L-histidinol:NAD+ oxidoreductase, encoded by U1E_RS17025. MetaNetX MNXR58251.
- H2O + L-Histidinal + NAD+ -> 2 H+ + L-histidine + NADH in the cytosol. L-histidinal:NAD+ oxidoreductase, encoded by U1E_RS17025. MetaNetX MNXR59227.
- H2O + imidazole-4-acetaldehyde + NAD+ -> 2 H+ + imidazol-4-ylacetate + NADH in the cytosol. Imidazole Acetaldeyde Dehydrogenase (EC 1.2.1.3), encoded by U1E_RS13395 or U1E_RS14305. Rhea 31062; KEGG R04065; MetaNetX MNXR95745.
- H2O + Indole-3-acetamide -> indole-3-acetate + Ammonium in the cytosol. iad[c] amidohydrolase (EC 3.5.1.4), encoded by U1E_RS13850. MetaNetX MNXR81679.